One subsystem of modelPP_Amylase (edkerk/pcSecYeastSpecies), a genome-scale metabolic model of Komagataella phaffii GS115: 8 reactions.
The model file names no subsystems; reactions are grouped by the subsystem or pathway that their identifiers have in BiGG, VMH, KEGG or MetaCyc, so a group may be only a fragment of its pathway.

1. acyl-CoA dehydrogenase (isovaleryl-CoA), mitochondrial, EC 1.3.8.4, 1.3.8.7, 1.3.99.10
   NAD+ + 3-Methylbutanoyl-CoA -> H+ + NADH + 3-Methylcrotonyl-CoA  (mitochondrion)

2. methylcrotonoyl-CoA carboxylase, mitochondrial, EC 6.4.1.4
   ATP + Bicarbonate + 3-Methylcrotonyl-CoA -> H+ + Phosphate + ADP + 3-Methylglutaconyl-CoA  (mitochondrion)

3. methylglutaconyl-CoA hydratase (reversible), mitochondrial, EC 4.2.1.18
   H2O + 3-Methylglutaconyl-CoA <-> Hydroxymethylglutaryl-CoA  (mitochondrion)

4. acyl-CoA dehydrogenase (isobutyryl-CoA), mitochondrial, EC 1.3.8, 1.3.99.3
   NAD+ + 2-Methylpropanoyl-CoA -> H+ + NADH + 2-Methylprop-2-enoyl-CoA  (mitochondrion)

5. 3-hydroxyacyl-CoA dehydratase (3-hydroxyisobutyryl-CoA) (mitochondria), EC 4.2.1.17
   H2O + 2-Methylprop-2-enoyl-CoA -> (S)-3-Hydroxyisobutyryl-CoA  (mitochondrion)

6. Dihydroxy-acid dehydratase (2,3-dihydroxy-3-methylpentanoate), EC 4.2.1.9
   (R)-2,3-Dihydroxy-3-methylpentanoate -> H2O + (S)-3-Methyl-2-oxopentanoate  (cytoplasm) Closed in the default model.

7. 3-hydroxyacyl-CoA dehydrogenase (2-Methylacetoacetyl-CoA), mitochondrial, EC 1.1.1.178, 1.1.1.35
   NAD+ + (2S,3S)-3-Hydroxy-2-methylbutanoyl-CoA <-> H+ + NADH + 2-Methylacetoacetyl-CoA  (mitochondrion)

8. 3-hydroxyisobutyrate dehydrogenase, mitochondrial, EC 1.1.1.31
   NAD+ + (S)-3-Hydroxyisobutyrate <-> H+ + NADH + (S)-Methylmalonate semialdehyde  (mitochondrion)

Subsystem: Valine, leucine, and isoleucine metabolism